One subsystem of GCF_964243965.1 (pascalaldo/bigg_models_data), a genome-scale metabolic model of an organism or community that the file does not name: 51 reactions and 56 genes.
The model file names no subsystems; reactions are grouped by the subsystem or pathway that their identifiers have in BiGG, VMH, KEGG or MetaCyc, so a group may be only a fragment of its pathway.

reaction | equation | compartment | EC | gene rule | PMID
3OXOADPt LPAREN pp RPAREN | 3-Oxoadipate [periplasm] + H+ [periplasm] -> 3-Oxoadipate [cytosol] + H+ [cytosol] | several | - | - | -
Acetaldehyde reversible transport (periplasm) | Acetaldehyde [periplasm] <-> Acetaldehyde [cytosol] | several | - | none (spontaneous) | -
Adenine transport via proton symport (reversible) (periplasm) | Adenine [periplasm] + H+ [periplasm] -> Adenine [cytosol] + H+ [cytosol] | several | - | CLOINNGCF_964243965_07165 | -
AEP transport via ABC system periplasm | 2-Aminoethylphosphonate [periplasm] + ATP [cytosol] + H2O [cytosol] -> 2-Aminoethylphosphonate [cytosol] + ADP [cytosol] + H+ [cytosol] + Phosphate [cytosol] | several | - | CLOINNGCF_964243965_07760 or (CLOINNGCF_964243965_08155 and CLOINNGCF_964243965_08160 and CLOINNGCF_964243965_17815) | -
Quorum signal AI-2 exporter | (2R,4S)-2-methyl-2,3,3,4-tetrahydroxytetrahydrofuran [cytosol] -> (2R,4S)-2-methyl-2,3,3,4-tetrahydroxytetrahydrofuran [periplasm] | several | - | CLOINNGCF_964243965_08055 | -
D-alanyl-D-alanine (DalaDala) transport via ABC system (periplasm) | D-Alanyl-D-alanine [periplasm] + ATP [cytosol] + H2O [cytosol] -> ADP [cytosol] + D-Alanyl-D-alanine [cytosol] + H+ [cytosol] + Phosphate [cytosol] | several | - | CLOINNGCF_964243965_06625 or CLOINNGCF_964243965_06630 or (CLOINNGCF_964243965_06625 and CLOINNGCF_964243965_06630) | -
L-aspartate transport via ABC system (periplasm) | L-Aspartate [periplasm] + ATP [cytosol] + H2O [cytosol] -> ADP [cytosol] + L-Aspartate [cytosol] + H+ [cytosol] + Phosphate [cytosol] | several | 3.6.3.21 | CLOINNGCF_964243965_13355 | -
L-aspartate uptake via facillitated diffusion | L-Aspartate [periplasm] <-> L-Aspartate [cytosol] | several | - | - | -
Succinate:aspartate antiporter (periplasm) | L-Aspartate [periplasm] + Succinate [cytosol] <-> L-Aspartate [cytosol] + Succinate [periplasm] | several | - | CLOINNGCF_964243965_00560 | -
Succinate:fumarate antiporter (periplasm) | Fumarate [periplasm] + Succinate [cytosol] <-> Fumarate [cytosol] + Succinate [periplasm] | several | - | CLOINNGCF_964243965_00560 | -
Succinate:malate antiporter (periplasm) | L-Malate [periplasm] + Succinate [cytosol] <-> L-Malate [cytosol] + Succinate [periplasm] | several | - | CLOINNGCF_964243965_00560 | -
Calcium transport via ABC system (periplasm) | ATP [cytosol] + Calcium [periplasm] + H2O [cytosol] -> ADP [cytosol] + Calcium [cytosol] + H+ [cytosol] + Phosphate [cytosol] | several | 3.6.3.8 | CLOINNGCF_964243965_08605 | -
Cellobiose transport via PEPPyr PTS | Cellobiose [extracellular space] + Phosphoenolpyruvate [cytosol] -> 6-Phospho-beta-D-glucosyl-(1,4)-D-glucose [cytosol] + Pyruvate [cytosol] | several | - | CLOINNGCF_964243965_07390 or CLOINNGCF_964243965_10405 or (CLOINNGCF_964243965_00730 and CLOINNGCF_964243965_06655) or (CLOINNGCF_964243965_10825 and CLOINNGCF_964243965_10835) or (CLOINNGCF_964243965_00730 and CLOINNGCF_964243965_06655 and CLOINNGCF_964243965_07385) or (CLOINNGCF_964243965_00730 and CLOINNGCF_964243965_06655 and CLOINNGCF_964243965_07385 and CLOINNGCF_964243965_07390) or (CLOINNGCF_964243965_00730 and CLOINNGCF_964243965_06655 and CLOINNGCF_964243965_07385 and CLOINNGCF_964243965_10825 and CLOINNGCF_964243965_11870) or (CLOINNGCF_964243965_00730 and CLOINNGCF_964243965_06655 and CLOINNGCF_964243965_07390 and CLOINNGCF_964243965_07395 and CLOINNGCF_964243965_11875) | -
CO2 transporter via diffusion (periplasm) | CO2 [periplasm] <-> CO2 [cytosol] | several | - | none (spontaneous) | -
Co transport via diffusion (periplasm to cytosol) | Carbon monoxide [periplasm] <-> Carbon monoxide [cytosol] | several | - | none (spontaneous) | -
D-alanine transport via ABC peptide transporter | D-Alanine [periplasm] + ATP [cytosol] + H2O [cytosol] -> ADP [cytosol] + D-Alanine [cytosol] + H+ [cytosol] + Phosphate [cytosol] | several | - | CLOINNGCF_964243965_15165 | -
FAD transporter, periplasm | FAD [cytosol] -> FAD [periplasm] | several | - | CLOINNGCF_964243965_06770 | -
Formaldehyde transport via diffusion (periplasm) | Formaldehyde [periplasm] <-> Formaldehyde [cytosol] | several | - | none (spontaneous) | -
Iron (II) transport via ABC system (GTP) (periplasm) | Fe2+ [periplasm] + GTP [cytosol] + H2O [cytosol] -> Fe2+ [cytosol] + GDP [cytosol] + H+ [cytosol] + Phosphate [cytosol] | several | - | CLOINNGCF_964243965_18160 or CLOINNGCF_964243965_19570 | -
Iron (III) transport via ABC system (GTP) (periplasm) | Iron (Fe3+) [periplasm] + GTP [cytosol] + H2O [cytosol] -> Iron (Fe3+) [cytosol] + GDP [cytosol] + H+ [cytosol] + Phosphate [cytosol] | several | - | CLOINNGCF_964243965_19570 | -
FMN transporter, periplasm | FMN C17H19N4O9P [cytosol] -> FMN C17H19N4O9P [periplasm] | several | - | CLOINNGCF_964243965_06770 | -
Fructose transport via PEP:Pyr PTS (f6p generating) (periplasm) | D-Fructose [periplasm] + Phosphoenolpyruvate [cytosol] -> D-Fructose 6-phosphate [cytosol] + Pyruvate [cytosol] | several | - | CLOINNGCF_964243965_00900 and CLOINNGCF_964243965_18580 | -
D-fructose transport via PEP:Pyr PTS (periplasm) | D-Fructose [periplasm] + Phosphoenolpyruvate [cytosol] -> D-Fructose 1-phosphate [cytosol] + Pyruvate [cytosol] | several | - | CLOINNGCF_964243965_15070 or (CLOINNGCF_964243965_14940 and CLOINNGCF_964243965_15070) | -
Fumarate transport via proton symport (3 H) (periplasm) | Fumarate [periplasm] + 3 H+ [periplasm] -> Fumarate [cytosol] + 3 H+ [cytosol] | several | - | CLOINNGCF_964243965_00560 | -
D-galactose transport via ABC system (periplasm) | ATP [cytosol] + D-Galactose [periplasm] + H2O [cytosol] -> ADP [cytosol] + D-Galactose [cytosol] + H+ [cytosol] + Phosphate [cytosol] | several | 3.6.3.17 | CLOINNGCF_964243965_04700 or (CLOINNGCF_964243965_04700 and CLOINNGCF_964243965_04705) or (CLOINNGCF_964243965_04700 and CLOINNGCF_964243965_09480) | -
D-glucose transport via ABC system (periplasm) | ATP [cytosol] + D-Glucose [periplasm] + H2O [cytosol] -> ADP [cytosol] + D-Glucose [cytosol] + H+ [cytosol] + Phosphate [cytosol] | several | 3.6.3.17 | CLOINNGCF_964243965_04700 or CLOINNGCF_964243965_08160 or (CLOINNGCF_964243965_04700 and CLOINNGCF_964243965_04705) or (CLOINNGCF_964243965_04700 and CLOINNGCF_964243965_09480) | -
D-glucose transport via PEP:Pyr PTS (periplasm) | D-Glucose [periplasm] + Phosphoenolpyruvate [cytosol] -> D-Glucose 6-phosphate [cytosol] + Pyruvate [cytosol] | several | - | CLOINNGCF_964243965_10395 or (CLOINNGCF_964243965_00900 and CLOINNGCF_964243965_18580) | -
Guanine transport in via proton symport (periplasm) | Guanine [periplasm] + H+ [periplasm] -> Guanine [cytosol] + H+ [cytosol] | several | - | CLOINNGCF_964243965_00305 | -
H2O transport via diffusion (periplasm) | H2O [periplasm] <-> H2O [cytosol] | several | - | none (spontaneous) | -
Hydrogen transport diffusion (periplasm) | Hydrogen [periplasm] <-> Hydrogen [cytosol] | several | - | none (spontaneous) | -
H+/K+ gastric/non-gastric P-ATPase and ABC ATPase (periplasm) | ATP [cytosol] + H2O [cytosol] + Potassium [periplasm] -> ADP [cytosol] + H+ [periplasm] + Potassium [cytosol] + Phosphate [cytosol] | several | 3.6.3.10, 3.6.3.12 | CLOINNGCF_964243965_08950 and CLOINNGCF_964243965_08955 | -
Hypoxanthine transport in via proton symport (periplasm) | H+ [periplasm] + Hypoxanthine [periplasm] -> H+ [cytosol] + Hypoxanthine [cytosol] | several | - | CLOINNGCF_964243965_00305 | -
Lactose transport via proton aniport (periplasm) | H+ [periplasm] + Lactose [cytosol] -> H+ [cytosol] + Lactose [periplasm] | several | - | CLOINNGCF_964243965_20090 | -
2-O-alpha-mannosyl-D-glycerate transport via PEP:Pyr PTS (periplasm) | 2(alpha-D-Mannosyl)-D-glycerate [periplasm] + Phosphoenolpyruvate [cytosol] -> 2(alpha-D-Mannosyl-6-phosphate)-D-glycerate [cytosol] + Pyruvate [cytosol] | several | - | CLOINNGCF_964243965_15080 | -
Magnesium transport in via proton symport (periplasm) | H+ [periplasm] + Magnesium [periplasm] -> H+ [cytosol] + Magnesium [cytosol] | several | - | CLOINNGCF_964243965_09015 | -
Manganese transport in via permease (no H+) | Manganese [cytosol] -> Manganese [periplasm] | several | - | CLOINNGCF_964243965_03155 | -
Mannitol transport via PEP:Pyr PTS (periplasm) | D-Mannitol [periplasm] + Phosphoenolpyruvate [cytosol] -> D-Mannitol 1-phosphate [cytosol] + Pyruvate [cytosol] | several | - | CLOINNGCF_964243965_10495 or (CLOINNGCF_964243965_03065 and CLOINNGCF_964243965_20035) or (CLOINNGCF_964243965_15830 and CLOINNGCF_964243965_15835) | -
L-Prolinylglycine (Pro-Gly) transport via ABC system (periplasm) | ATP [cytosol] + H2O [cytosol] + L-Prolinylglycine [periplasm] -> ADP [cytosol] + H+ [cytosol] + Phosphate [cytosol] + L-Prolinylglycine [cytosol] | several | - | CLOINNGCF_964243965_06625 or CLOINNGCF_964243965_06630 or (CLOINNGCF_964243965_06625 and CLOINNGCF_964243965_06630) | -
Putrescine transport via ABC system (periplasm) | ATP [cytosol] + H2O [cytosol] + Putrescine [periplasm] -> ADP [cytosol] + H+ [cytosol] + Phosphate [cytosol] + Putrescine [cytosol] | several | 3.6.3.31 | CLOINNGCF_964243965_08160 | -
R 3 Hydroxy acid transport diffusion C100   periplasm | 3 hydroxydecanoic acid [periplasm] <-> 3 hydroxydecanoic acid [cytosol] | several | - | - | -
R 3 Hydroxy acid transport diffusion C101   periplasm | 3 Hydroxy 4Z decenic acid [periplasm] <-> 3 Hydroxy 4Z decenic acid [cytosol] | several | - | - | -
Chromate transport via ABC system (periplasm) | ATP [cytosol] + Chromate [periplasm] + H2O [cytosol] -> ADP [cytosol] + Chromate [cytosol] + H+ [cytosol] + Phosphate [cytosol] | several | - | CLOINNGCF_964243965_03020 or CLOINNGCF_964243965_17820 | -
Chromate transport out via proton antiport (cytoplasm to periplasm) | Chromate [cytosol] + H+ [periplasm] -> Chromate [periplasm] + H+ [cytosol] | several | - | CLOINNGCF_964243965_17590 | -
L-cysteine export via ABC system (cytoplasm to periplasm) | ATP [cytosol] + L-Cysteine [cytosol] + H2O [cytosol] -> ADP [cytosol] + L-Cysteine [periplasm] + H+ [cytosol] + Phosphate [cytosol] | several | 3.6.3.21 | CLOINNGCF_964243965_18535 | -
L-cysteine uptake via ABC system (periplasm) | ATP [cytosol] + L-Cysteine [periplasm] + H2O [cytosol] -> ADP [cytosol] + L-Cysteine [cytosol] + H+ [cytosol] + Phosphate [cytosol] | several | 3.6.3.21 | CLOINNGCF_964243965_08480 or CLOINNGCF_964243965_13235 | -
L-cysteine export via facilitated transport | L-Cysteine [cytosol] -> L-Cysteine [periplasm] | several | - | CLOINNGCF_964243965_01845 or CLOINNGCF_964243965_14780 | -
Glutathione export via ABC system (cytoplasm to periplasm) | ATP [cytosol] + Reduced glutathione [cytosol] + H2O [cytosol] -> ADP [cytosol] + Reduced glutathione [periplasm] + H+ [cytosol] + Phosphate [cytosol] | several | - | CLOINNGCF_964243965_18535 | -
Reduced glutathione via ABC system (periplasm) | ATP [cytosol] + Reduced glutathione [periplasm] + H2O [cytosol] -> ADP [cytosol] + Reduced glutathione [cytosol] + H+ [cytosol] + Phosphate [cytosol] | several | - | CLOINNGCF_964243965_06630 | -
L-valine transport via ABC system (periplasm) | ATP [cytosol] + H2O [cytosol] + L-Valine [periplasm] -> ADP [cytosol] + H+ [cytosol] + Phosphate [cytosol] + L-Valine [cytosol] | several | - | CLOINNGCF_964243965_15165 or CLOINNGCF_964243965_15170 or (CLOINNGCF_964243965_15165 and CLOINNGCF_964243965_15170) or (CLOINNGCF_964243965_15170 and CLOINNGCF_964243965_15180) or (CLOINNGCF_964243965_15165 and CLOINNGCF_964243965_15170 and CLOINNGCF_964243965_15180) | -
L-valine transport out via proton antiport (periplasm) | H+ [periplasm] + L-Valine [cytosol] -> H+ [cytosol] + L-Valine [periplasm] | several | - | CLOINNGCF_964243965_19955 | -
L-valine reversible transport via proton symport (periplasm) | H+ [periplasm] + L-Valine [periplasm] -> H+ [cytosol] + L-Valine [cytosol] | several | - | CLOINNGCF_964243965_19955 | -

Genes: CLOINNGCF_964243965_07165, CLOINNGCF_964243965_07760, CLOINNGCF_964243965_08155, CLOINNGCF_964243965_08160, CLOINNGCF_964243965_17815, CLOINNGCF_964243965_08055, CLOINNGCF_964243965_06625, CLOINNGCF_964243965_06630, CLOINNGCF_964243965_13355, CLOINNGCF_964243965_08605, CLOINNGCF_964243965_07390, CLOINNGCF_964243965_10405, CLOINNGCF_964243965_00730, CLOINNGCF_964243965_06655, CLOINNGCF_964243965_10825, CLOINNGCF_964243965_10835, CLOINNGCF_964243965_07385, CLOINNGCF_964243965_11870, CLOINNGCF_964243965_07395, CLOINNGCF_964243965_11875, CLOINNGCF_964243965_03020, CLOINNGCF_964243965_17820, CLOINNGCF_964243965_17590, CLOINNGCF_964243965_18535, CLOINNGCF_964243965_08480, CLOINNGCF_964243965_13235, CLOINNGCF_964243965_01845, CLOINNGCF_964243965_14780, CLOINNGCF_964243965_15165, CLOINNGCF_964243965_06770, CLOINNGCF_964243965_18160, CLOINNGCF_964243965_19570, CLOINNGCF_964243965_00900, CLOINNGCF_964243965_18580, CLOINNGCF_964243965_15070, CLOINNGCF_964243965_14940, CLOINNGCF_964243965_00560, CLOINNGCF_964243965_04700, CLOINNGCF_964243965_04705, CLOINNGCF_964243965_09480, CLOINNGCF_964243965_10395, CLOINNGCF_964243965_00305, CLOINNGCF_964243965_08950, CLOINNGCF_964243965_08955, CLOINNGCF_964243965_20090, CLOINNGCF_964243965_15080, CLOINNGCF_964243965_09015, CLOINNGCF_964243965_03155, CLOINNGCF_964243965_10495, CLOINNGCF_964243965_03065, CLOINNGCF_964243965_20035, CLOINNGCF_964243965_15830, CLOINNGCF_964243965_15835, CLOINNGCF_964243965_15170, CLOINNGCF_964243965_15180, CLOINNGCF_964243965_19955

Subsystem: Transport, Inner Membrane